A KEGG organism pathway
Organism: Pyrococcus sp. NA2 (Prokaryotes > Archaea > Methanobacteriota > Pyrococcus)
Derived from the reference map by orthology, which does not show that the pathway is active here.

Reaction sequence 1 (genes listed for only part of it)
Step 1: Sulfate => Adenylyl sulfate. ATP + Sulfate <=> Diphosphate + Adenylyl sulfate (R00529, EC 2.7.7.4). Catalysed by sulfate adenylyltransferase: PNA2_1049.
Step 2: Adenylyl sulfate => 3'-Phosphoadenylyl sulfate. ATP + Adenylyl sulfate <=> ADP + 3'-Phosphoadenylyl sulfate (R00509, EC 2.7.1.25). Catalysed by adenylylsulfate kinase: PNA2_1052.
Step 3: 3'-Phosphoadenylyl sulfate => Sulfite. Thioredoxin + 3'-Phosphoadenylyl sulfate <=> Thioredoxin disulfide + Sulfite + Adenosine 3',5'-bisphosphate (R02021, EC 1.8.4.8). Catalysed by phosphoadenosine phosphosulfate reductase: PNA2_0784.
Step 4: Sulfite => Hydrogen sulfide. Reaction R00858 or R00859. No gene is listed for this step.

Further reactions
- Links Hydrogen sulfide and Sulfur. Hydrogen sulfide + NAD+ <=> Sulfur + NADH + H+ (R10419, EC 1.8.1.18). Catalysed by CoA-dependent NAD(P)H sulfur oxidoreductase: PNA2_1248.
- Links Hydrogen sulfide and Sulfur. Hydrogen sulfide + NADP+ <=> Sulfur + NADPH + H+ (R10438, EC 1.8.1.18). Catalysed by CoA-dependent NAD(P)H sulfur oxidoreductase: PNA2_1248.

The pathway described above: Sulfur cycle - Pyrococcus sp. NA2
KEGG pathway pyn01320
Class: Pathway map

Modules complete in this genome
- Sulfur reduction, sulfur => sulfide (M00986)
